A KEGG organism pathway
Organism: Shewanella sp. MR-4 (Prokaryotes > Bacteria > other Gammaproteobacteria > Shewanella)
Projected from a reference pathway through KEGG orthologs, so not all of it need apply to this organism.

## Genes
  Shewmr4_3507: ornithine decarboxylase [K01581; EC 4.1.1.17]
  Shewmr4_3667: ornithine decarboxylase [K01581; EC 4.1.1.17]
  Shewmr4_0602: ubiquinol-cytochrome c reductase, iron-sulfur subunit [K00411; EC 7.1.1.8]

The pathway described above: Efferocytosis - Shewanella sp. MR-4
KEGG pathway she04148
Class: Cellular Processes > Transport and catabolism
